Model Exported from COBRA Toolbox (emilpaulitz/PCM): Water-water cycle (part 2 of 5)
Organism: an organism or community that the file does not name
179 reactions and 55 genes.

40. photosystem I, EC 1.97.1.12
   Oxidized ferredoxin + Photon + Reduced plastocyanin + 0.0144818 prot_G00011 + 0.00779213 prot_G00239 + 0.0133628 prot_G00264 + 0.0101866 prot_G00285 + 0.00905254 prot_G00350 + 0.0110078 prot_G00480 + 0.00904034 prot_G00951 + 0.00888745 prot_G01077 + 0.0137037 prot_G01206 + 0.0110085 prot_G01556 + 0.028108 prot_G01610 + 0.0500043 prot_G01649 + 0.00296727 prot_P56768 + 0.00359532 prot_P56769 + 0.00648722 prot_P62090 -> Reduced ferredoxin + Oxidized plastocyanin  (chloroplast)
   Genes: ATKyr_1_CG10420 and ATKyr_1_CG10440 and ATKyr_1_1G12040 and ATKyr_1_1G17200 and ATKyr_1_1G37080 and ATKyr_1_1G37990 and ATKyr_1_1G51000 and ATKyr_1_2G47170 and ATKyr_1_3G25330 and ATKyr_1_4G19940 and ATKyr_1_4G36100 and ATKyr_1_5G62610 and AtCg00510 and AtCg00630 and AtCg01060

41. Mehler reaction, oxygen reduction from PSI, EC 1.97.1.12
   O2, oxygen + Reduced ferredoxin + 0.0144818 prot_G00011 + 0.00779213 prot_G00239 + 0.0133628 prot_G00264 + 0.0101866 prot_G00285 + 0.00905254 prot_G00350 + 0.0110078 prot_G00480 + 0.00904034 prot_G00951 + 0.00888745 prot_G01077 + 0.0137037 prot_G01206 + 0.0110085 prot_G01556 + 0.0496691 prot_G01612 + 0.0500043 prot_G01649 + 0.00296727 prot_P56768 + 0.00359532 prot_P56769 + 0.00648722 prot_P62090 -> Oxidized ferredoxin + Superoxide  (chloroplast)
   Genes: ATKyr_1_CG10320 and ATKyr_1_CG10440 and ATKyr_1_1G12040 and ATKyr_1_1G17200 and ATKyr_1_1G37080 and ATKyr_1_1G37990 and ATKyr_1_1G51000 and ATKyr_1_2G47170 and ATKyr_1_3G25330 and ATKyr_1_4G19940 and ATKyr_1_4G36100 and ATKyr_1_5G62610 and AtCg00510 and AtCg00630 and AtCg01060

42. photosystem I, EC 1.97.1.12
   Oxidized ferredoxin + Photon + Reduced plastocyanin + 0.0144818 prot_G00011 + 0.00779213 prot_G00239 + 0.0133628 prot_G00264 + 0.0101866 prot_G00285 + 0.00905254 prot_G00350 + 0.0110078 prot_G00480 + 0.00904034 prot_G00951 + 0.00888745 prot_G01077 + 0.0137037 prot_G01206 + 0.0110085 prot_G01556 + 0.0496691 prot_G01612 + 0.0500043 prot_G01649 + 0.00296727 prot_P56768 + 0.00359532 prot_P56769 + 0.00648722 prot_P62090 -> Reduced ferredoxin + Oxidized plastocyanin  (chloroplast)
   Genes: ATKyr_1_CG10320 and ATKyr_1_CG10440 and ATKyr_1_1G12040 and ATKyr_1_1G17200 and ATKyr_1_1G37080 and ATKyr_1_1G37990 and ATKyr_1_1G51000 and ATKyr_1_2G47170 and ATKyr_1_3G25330 and ATKyr_1_4G19940 and ATKyr_1_4G36100 and ATKyr_1_5G62610 and AtCg00510 and AtCg00630 and AtCg01060

43. Mehler reaction, oxygen reduction from PSI, EC 1.97.1.12
   O2, oxygen + Reduced ferredoxin + 0.0144818 prot_G00011 + 0.00779213 prot_G00239 + 0.0133628 prot_G00264 + 0.0101866 prot_G00285 + 0.00905254 prot_G00350 + 0.0110078 prot_G00480 + 0.00904034 prot_G00951 + 0.00888745 prot_G01077 + 0.0137037 prot_G01206 + 0.0110085 prot_G01556 + 0.028108 prot_G01610 + 0.0500043 prot_G01652 + 0.00296727 prot_P56768 + 0.00359532 prot_P56769 + 0.00648722 prot_P62090 -> Oxidized ferredoxin + Superoxide  (chloroplast)
   Genes: ATKyr_1_CG10330 and ATKyr_1_CG10420 and ATKyr_1_1G12040 and ATKyr_1_1G17200 and ATKyr_1_1G37080 and ATKyr_1_1G37990 and ATKyr_1_1G51000 and ATKyr_1_2G47170 and ATKyr_1_3G25330 and ATKyr_1_4G19940 and ATKyr_1_4G36100 and ATKyr_1_5G62610 and AtCg00510 and AtCg00630 and AtCg01060

44. photosystem I, EC 1.97.1.12
   Oxidized ferredoxin + Photon + Reduced plastocyanin + 0.0144818 prot_G00011 + 0.00779213 prot_G00239 + 0.0133628 prot_G00264 + 0.0101866 prot_G00285 + 0.00905254 prot_G00350 + 0.0110078 prot_G00480 + 0.00904034 prot_G00951 + 0.00888745 prot_G01077 + 0.0137037 prot_G01206 + 0.0110085 prot_G01556 + 0.028108 prot_G01610 + 0.0500043 prot_G01652 + 0.00296727 prot_P56768 + 0.00359532 prot_P56769 + 0.00648722 prot_P62090 -> Reduced ferredoxin + Oxidized plastocyanin  (chloroplast)
   Genes: ATKyr_1_CG10330 and ATKyr_1_CG10420 and ATKyr_1_1G12040 and ATKyr_1_1G17200 and ATKyr_1_1G37080 and ATKyr_1_1G37990 and ATKyr_1_1G51000 and ATKyr_1_2G47170 and ATKyr_1_3G25330 and ATKyr_1_4G19940 and ATKyr_1_4G36100 and ATKyr_1_5G62610 and AtCg00510 and AtCg00630 and AtCg01060

45. Mehler reaction, oxygen reduction from PSI, EC 1.97.1.12
   O2, oxygen + Reduced ferredoxin + 0.0144818 prot_G00011 + 0.00779213 prot_G00239 + 0.0101866 prot_G00285 + 0.00905254 prot_G00350 + 0.0110078 prot_G00480 + 0.00904034 prot_G00951 + 0.01352 prot_G01022 + 0.00888745 prot_G01077 + 0.0137037 prot_G01206 + 0.0110085 prot_G01556 + 0.0496691 prot_G01612 + 0.0500043 prot_G01652 + 0.00296727 prot_P56768 + 0.00359532 prot_P56769 + 0.00648722 prot_P62090 -> Oxidized ferredoxin + Superoxide  (chloroplast)
   Genes: ATKyr_1_CG10320 and ATKyr_1_CG10330 and ATKyr_1_1G17200 and ATKyr_1_1G37080 and ATKyr_1_1G37990 and ATKyr_1_1G51000 and ATKyr_1_2G47170 and ATKyr_1_3G25330 and ATKyr_1_4G13240 and ATKyr_1_4G19940 and ATKyr_1_4G36100 and ATKyr_1_5G62610 and AtCg00510 and AtCg00630 and AtCg01060

46. photosystem I, EC 1.97.1.12
   Oxidized ferredoxin + Photon + Reduced plastocyanin + 0.0144818 prot_G00011 + 0.00779213 prot_G00239 + 0.0101866 prot_G00285 + 0.00905254 prot_G00350 + 0.0110078 prot_G00480 + 0.00904034 prot_G00951 + 0.01352 prot_G01022 + 0.00888745 prot_G01077 + 0.0137037 prot_G01206 + 0.0110085 prot_G01556 + 0.0496691 prot_G01612 + 0.0500043 prot_G01652 + 0.00296727 prot_P56768 + 0.00359532 prot_P56769 + 0.00648722 prot_P62090 -> Reduced ferredoxin + Oxidized plastocyanin  (chloroplast)
   Genes: ATKyr_1_CG10320 and ATKyr_1_CG10330 and ATKyr_1_1G17200 and ATKyr_1_1G37080 and ATKyr_1_1G37990 and ATKyr_1_1G51000 and ATKyr_1_2G47170 and ATKyr_1_3G25330 and ATKyr_1_4G13240 and ATKyr_1_4G19940 and ATKyr_1_4G36100 and ATKyr_1_5G62610 and AtCg00510 and AtCg00630 and AtCg01060

47. Mehler reaction, oxygen reduction from PSI, EC 1.97.1.12
   O2, oxygen + Reduced ferredoxin + 0.0144818 prot_G00011 + 0.00779213 prot_G00239 + 0.0133628 prot_G00264 + 0.0101866 prot_G00285 + 0.00905254 prot_G00350 + 0.0110078 prot_G00480 + 0.00904034 prot_G00951 + 0.00888745 prot_G01077 + 0.0137037 prot_G01206 + 0.0110085 prot_G01556 + 0.0496691 prot_G01612 + 0.0500043 prot_G01652 + 0.00296727 prot_P56768 + 0.00359532 prot_P56769 + 0.00648722 prot_P62090 -> Oxidized ferredoxin + Superoxide  (chloroplast)
   Genes: ATKyr_1_CG10320 and ATKyr_1_CG10330 and ATKyr_1_1G12040 and ATKyr_1_1G17200 and ATKyr_1_1G37080 and ATKyr_1_1G37990 and ATKyr_1_1G51000 and ATKyr_1_2G47170 and ATKyr_1_3G25330 and ATKyr_1_4G19940 and ATKyr_1_4G36100 and ATKyr_1_5G62610 and AtCg00510 and AtCg00630 and AtCg01060

48. photosystem I, EC 1.97.1.12
   Oxidized ferredoxin + Photon + Reduced plastocyanin + 0.0144818 prot_G00011 + 0.00779213 prot_G00239 + 0.0133628 prot_G00264 + 0.0101866 prot_G00285 + 0.00905254 prot_G00350 + 0.0110078 prot_G00480 + 0.00904034 prot_G00951 + 0.00888745 prot_G01077 + 0.0137037 prot_G01206 + 0.0110085 prot_G01556 + 0.0496691 prot_G01612 + 0.0500043 prot_G01652 + 0.00296727 prot_P56768 + 0.00359532 prot_P56769 + 0.00648722 prot_P62090 -> Reduced ferredoxin + Oxidized plastocyanin  (chloroplast)
   Genes: ATKyr_1_CG10320 and ATKyr_1_CG10330 and ATKyr_1_1G12040 and ATKyr_1_1G17200 and ATKyr_1_1G37080 and ATKyr_1_1G37990 and ATKyr_1_1G51000 and ATKyr_1_2G47170 and ATKyr_1_3G25330 and ATKyr_1_4G19940 and ATKyr_1_4G36100 and ATKyr_1_5G62610 and AtCg00510 and AtCg00630 and AtCg01060

49. Mehler reaction, oxygen reduction from PSI, EC 1.97.1.12
   O2, oxygen + Reduced ferredoxin + 0.0144818 prot_G00011 + 0.00779213 prot_G00239 + 0.0133628 prot_G00264 + 0.0101866 prot_G00285 + 0.00905254 prot_G00350 + 0.0110078 prot_G00480 + 0.00904034 prot_G00951 + 0.00888745 prot_G01077 + 0.0137037 prot_G01206 + 0.0110085 prot_G01556 + 0.0461929 prot_G01599 + 0.0500043 prot_G01649 + 0.00296727 prot_P56768 + 0.00359532 prot_P56769 + 0.00648722 prot_P62090 -> Oxidized ferredoxin + Superoxide  (chloroplast)
   Genes: ATKyr_1_CG10210 and ATKyr_1_CG10440 and ATKyr_1_1G12040 and ATKyr_1_1G17200 and ATKyr_1_1G37080 and ATKyr_1_1G37990 and ATKyr_1_1G51000 and ATKyr_1_2G47170 and ATKyr_1_3G25330 and ATKyr_1_4G19940 and ATKyr_1_4G36100 and ATKyr_1_5G62610 and AtCg00510 and AtCg00630 and AtCg01060

50. photosystem I, EC 1.97.1.12
   Oxidized ferredoxin + Photon + Reduced plastocyanin + 0.0144818 prot_G00011 + 0.00779213 prot_G00239 + 0.0133628 prot_G00264 + 0.0101866 prot_G00285 + 0.00905254 prot_G00350 + 0.0110078 prot_G00480 + 0.00904034 prot_G00951 + 0.00888745 prot_G01077 + 0.0137037 prot_G01206 + 0.0110085 prot_G01556 + 0.0461929 prot_G01599 + 0.0500043 prot_G01649 + 0.00296727 prot_P56768 + 0.00359532 prot_P56769 + 0.00648722 prot_P62090 -> Reduced ferredoxin + Oxidized plastocyanin  (chloroplast)
   Genes: ATKyr_1_CG10210 and ATKyr_1_CG10440 and ATKyr_1_1G12040 and ATKyr_1_1G17200 and ATKyr_1_1G37080 and ATKyr_1_1G37990 and ATKyr_1_1G51000 and ATKyr_1_2G47170 and ATKyr_1_3G25330 and ATKyr_1_4G19940 and ATKyr_1_4G36100 and ATKyr_1_5G62610 and AtCg00510 and AtCg00630 and AtCg01060

51. Mehler reaction, oxygen reduction from PSI, EC 1.97.1.12
   O2, oxygen + Reduced ferredoxin + 0.0144818 prot_G00011 + 0.00779213 prot_G00239 + 0.0133628 prot_G00264 + 0.0101866 prot_G00285 + 0.00905254 prot_G00350 + 0.0110078 prot_G00480 + 0.00904034 prot_G00951 + 0.00888745 prot_G01077 + 0.0137037 prot_G01206 + 0.0110085 prot_G01556 + 0.028108 prot_G01610 + 0.0293856 prot_G01650 + 0.00296727 prot_P56768 + 0.00359532 prot_P56769 + 0.00648722 prot_P62090 -> Oxidized ferredoxin + Superoxide  (chloroplast)
   Genes: ATKyr_1_CG10220 and ATKyr_1_CG10420 and ATKyr_1_1G12040 and ATKyr_1_1G17200 and ATKyr_1_1G37080 and ATKyr_1_1G37990 and ATKyr_1_1G51000 and ATKyr_1_2G47170 and ATKyr_1_3G25330 and ATKyr_1_4G19940 and ATKyr_1_4G36100 and ATKyr_1_5G62610 and AtCg00510 and AtCg00630 and AtCg01060

52. photosystem I, EC 1.97.1.12
   Oxidized ferredoxin + Photon + Reduced plastocyanin + 0.0144818 prot_G00011 + 0.00779213 prot_G00239 + 0.0133628 prot_G00264 + 0.0101866 prot_G00285 + 0.00905254 prot_G00350 + 0.0110078 prot_G00480 + 0.00904034 prot_G00951 + 0.00888745 prot_G01077 + 0.0137037 prot_G01206 + 0.0110085 prot_G01556 + 0.028108 prot_G01610 + 0.0293856 prot_G01650 + 0.00296727 prot_P56768 + 0.00359532 prot_P56769 + 0.00648722 prot_P62090 -> Reduced ferredoxin + Oxidized plastocyanin  (chloroplast)
   Genes: ATKyr_1_CG10220 and ATKyr_1_CG10420 and ATKyr_1_1G12040 and ATKyr_1_1G17200 and ATKyr_1_1G37080 and ATKyr_1_1G37990 and ATKyr_1_1G51000 and ATKyr_1_2G47170 and ATKyr_1_3G25330 and ATKyr_1_4G19940 and ATKyr_1_4G36100 and ATKyr_1_5G62610 and AtCg00510 and AtCg00630 and AtCg01060

53. Mehler reaction, oxygen reduction from PSI, EC 1.97.1.12
   O2, oxygen + Reduced ferredoxin + 0.0144818 prot_G00011 + 0.00779213 prot_G00239 + 0.0133628 prot_G00264 + 0.0101866 prot_G00285 + 0.00905254 prot_G00350 + 0.0110078 prot_G00480 + 0.00904034 prot_G00951 + 0.00888745 prot_G01077 + 0.0137037 prot_G01206 + 0.0110085 prot_G01556 + 0.0496691 prot_G01612 + 0.0293856 prot_G01650 + 0.00296727 prot_P56768 + 0.00359532 prot_P56769 + 0.00648722 prot_P62090 -> Oxidized ferredoxin + Superoxide  (chloroplast)
   Genes: ATKyr_1_CG10220 and ATKyr_1_CG10320 and ATKyr_1_1G12040 and ATKyr_1_1G17200 and ATKyr_1_1G37080 and ATKyr_1_1G37990 and ATKyr_1_1G51000 and ATKyr_1_2G47170 and ATKyr_1_3G25330 and ATKyr_1_4G19940 and ATKyr_1_4G36100 and ATKyr_1_5G62610 and AtCg00510 and AtCg00630 and AtCg01060

54. photosystem I, EC 1.97.1.12
   Oxidized ferredoxin + Photon + Reduced plastocyanin + 0.0144818 prot_G00011 + 0.00779213 prot_G00239 + 0.0133628 prot_G00264 + 0.0101866 prot_G00285 + 0.00905254 prot_G00350 + 0.0110078 prot_G00480 + 0.00904034 prot_G00951 + 0.00888745 prot_G01077 + 0.0137037 prot_G01206 + 0.0110085 prot_G01556 + 0.0496691 prot_G01612 + 0.0293856 prot_G01650 + 0.00296727 prot_P56768 + 0.00359532 prot_P56769 + 0.00648722 prot_P62090 -> Reduced ferredoxin + Oxidized plastocyanin  (chloroplast)
   Genes: ATKyr_1_CG10220 and ATKyr_1_CG10320 and ATKyr_1_1G12040 and ATKyr_1_1G17200 and ATKyr_1_1G37080 and ATKyr_1_1G37990 and ATKyr_1_1G51000 and ATKyr_1_2G47170 and ATKyr_1_3G25330 and ATKyr_1_4G19940 and ATKyr_1_4G36100 and ATKyr_1_5G62610 and AtCg00510 and AtCg00630 and AtCg01060

55. Mehler reaction, oxygen reduction from PSI, EC 1.97.1.12
   O2, oxygen + Reduced ferredoxin + 0.0144818 prot_G00011 + 0.00779213 prot_G00239 + 0.0133628 prot_G00264 + 0.0101866 prot_G00285 + 0.00905254 prot_G00350 + 0.0110078 prot_G00480 + 0.00904034 prot_G00951 + 0.00888745 prot_G01077 + 0.0137037 prot_G01206 + 0.0110085 prot_G01556 + 0.0461929 prot_G01599 + 0.0500043 prot_G01652 + 0.00296727 prot_P56768 + 0.00359532 prot_P56769 + 0.00648722 prot_P62090 -> Oxidized ferredoxin + Superoxide  (chloroplast)
   Genes: ATKyr_1_CG10210 and ATKyr_1_CG10330 and ATKyr_1_1G12040 and ATKyr_1_1G17200 and ATKyr_1_1G37080 and ATKyr_1_1G37990 and ATKyr_1_1G51000 and ATKyr_1_2G47170 and ATKyr_1_3G25330 and ATKyr_1_4G19940 and ATKyr_1_4G36100 and ATKyr_1_5G62610 and AtCg00510 and AtCg00630 and AtCg01060

56. photosystem I, EC 1.97.1.12
   Oxidized ferredoxin + Photon + Reduced plastocyanin + 0.0144818 prot_G00011 + 0.00779213 prot_G00239 + 0.0133628 prot_G00264 + 0.0101866 prot_G00285 + 0.00905254 prot_G00350 + 0.0110078 prot_G00480 + 0.00904034 prot_G00951 + 0.00888745 prot_G01077 + 0.0137037 prot_G01206 + 0.0110085 prot_G01556 + 0.0461929 prot_G01599 + 0.0500043 prot_G01652 + 0.00296727 prot_P56768 + 0.00359532 prot_P56769 + 0.00648722 prot_P62090 -> Reduced ferredoxin + Oxidized plastocyanin  (chloroplast)
   Genes: ATKyr_1_CG10210 and ATKyr_1_CG10330 and ATKyr_1_1G12040 and ATKyr_1_1G17200 and ATKyr_1_1G37080 and ATKyr_1_1G37990 and ATKyr_1_1G51000 and ATKyr_1_2G47170 and ATKyr_1_3G25330 and ATKyr_1_4G19940 and ATKyr_1_4G36100 and ATKyr_1_5G62610 and AtCg00510 and AtCg00630 and AtCg01060

57. Mehler reaction, oxygen reduction from PSI, EC 1.97.1.12
   O2, oxygen + Reduced ferredoxin + 0.0144818 prot_G00011 + 0.00779213 prot_G00239 + 0.0133628 prot_G00264 + 0.0101866 prot_G00285 + 0.00905254 prot_G00350 + 0.0110078 prot_G00480 + 0.00904034 prot_G00951 + 0.00888745 prot_G01077 + 0.0137037 prot_G01206 + 0.0110085 prot_G01556 + 0.0461929 prot_G01599 + 0.0293856 prot_G01650 + 0.00296727 prot_P56768 + 0.00359532 prot_P56769 + 0.00648722 prot_P62090 -> Oxidized ferredoxin + Superoxide  (chloroplast)
   Genes: ATKyr_1_CG10210 and ATKyr_1_CG10220 and ATKyr_1_1G12040 and ATKyr_1_1G17200 and ATKyr_1_1G37080 and ATKyr_1_1G37990 and ATKyr_1_1G51000 and ATKyr_1_2G47170 and ATKyr_1_3G25330 and ATKyr_1_4G19940 and ATKyr_1_4G36100 and ATKyr_1_5G62610 and AtCg00510 and AtCg00630 and AtCg01060

58. photosystem I, EC 1.97.1.12
   Oxidized ferredoxin + Photon + Reduced plastocyanin + 0.0144818 prot_G00011 + 0.00779213 prot_G00239 + 0.0133628 prot_G00264 + 0.0101866 prot_G00285 + 0.00905254 prot_G00350 + 0.0110078 prot_G00480 + 0.00904034 prot_G00951 + 0.00888745 prot_G01077 + 0.0137037 prot_G01206 + 0.0110085 prot_G01556 + 0.0461929 prot_G01599 + 0.0293856 prot_G01650 + 0.00296727 prot_P56768 + 0.00359532 prot_P56769 + 0.00648722 prot_P62090 -> Reduced ferredoxin + Oxidized plastocyanin  (chloroplast)
   Genes: ATKyr_1_CG10210 and ATKyr_1_CG10220 and ATKyr_1_1G12040 and ATKyr_1_1G17200 and ATKyr_1_1G37080 and ATKyr_1_1G37990 and ATKyr_1_1G51000 and ATKyr_1_2G47170 and ATKyr_1_3G25330 and ATKyr_1_4G19940 and ATKyr_1_4G36100 and ATKyr_1_5G62610 and AtCg00510 and AtCg00630 and AtCg01060

59. Mehler reaction, oxygen reduction from PSI, EC 1.97.1.12
   O2, oxygen + Reduced ferredoxin + 0.0144818 prot_G00011 + 0.00908125 prot_G00060 + 0.00779213 prot_G00239 + 0.0101866 prot_G00285 + 0.00905254 prot_G00350 + 0.0110078 prot_G00480 + 0.00900086 prot_G00549 + 0.01352 prot_G01022 + 0.0137037 prot_G01206 + 0.0110085 prot_G01556 + 0.028108 prot_G01610 + 0.0500043 prot_G01649 + 0.00296727 prot_P56768 + 0.00359532 prot_P56769 + 0.00648722 prot_P62090 -> Oxidized ferredoxin + Superoxide  (chloroplast)
   Genes: ATKyr_1_CG10420 and ATKyr_1_CG10440 and ATKyr_1_1G17200 and ATKyr_1_1G37080 and ATKyr_1_1G37990 and ATKyr_1_1G47750 and ATKyr_1_1G51000 and ATKyr_1_2G21530 and ATKyr_1_2G47170 and ATKyr_1_4G13240 and ATKyr_1_4G19940 and ATKyr_1_5G62610 and AtCg00510 and AtCg00630 and AtCg01060

60. photosystem I, EC 1.97.1.12
   Oxidized ferredoxin + Photon + Reduced plastocyanin + 0.0144818 prot_G00011 + 0.00908125 prot_G00060 + 0.00779213 prot_G00239 + 0.0101866 prot_G00285 + 0.00905254 prot_G00350 + 0.0110078 prot_G00480 + 0.00900086 prot_G00549 + 0.01352 prot_G01022 + 0.0137037 prot_G01206 + 0.0110085 prot_G01556 + 0.028108 prot_G01610 + 0.0500043 prot_G01649 + 0.00296727 prot_P56768 + 0.00359532 prot_P56769 + 0.00648722 prot_P62090 -> Reduced ferredoxin + Oxidized plastocyanin  (chloroplast)
   Genes: ATKyr_1_CG10420 and ATKyr_1_CG10440 and ATKyr_1_1G17200 and ATKyr_1_1G37080 and ATKyr_1_1G37990 and ATKyr_1_1G47750 and ATKyr_1_1G51000 and ATKyr_1_2G21530 and ATKyr_1_2G47170 and ATKyr_1_4G13240 and ATKyr_1_4G19940 and ATKyr_1_5G62610 and AtCg00510 and AtCg00630 and AtCg01060

61. Mehler reaction, oxygen reduction from PSI, EC 1.97.1.12
   O2, oxygen + Reduced ferredoxin + 0.0144818 prot_G00011 + 0.00908125 prot_G00060 + 0.00779213 prot_G00239 + 0.0101866 prot_G00285 + 0.00905254 prot_G00350 + 0.0110078 prot_G00480 + 0.00900086 prot_G00549 + 0.01352 prot_G01022 + 0.0137037 prot_G01206 + 0.0110085 prot_G01556 + 0.0496691 prot_G01612 + 0.0500043 prot_G01649 + 0.00296727 prot_P56768 + 0.00359532 prot_P56769 + 0.00648722 prot_P62090 -> Oxidized ferredoxin + Superoxide  (chloroplast)
   Genes: ATKyr_1_CG10320 and ATKyr_1_CG10440 and ATKyr_1_1G17200 and ATKyr_1_1G37080 and ATKyr_1_1G37990 and ATKyr_1_1G47750 and ATKyr_1_1G51000 and ATKyr_1_2G21530 and ATKyr_1_2G47170 and ATKyr_1_4G13240 and ATKyr_1_4G19940 and ATKyr_1_5G62610 and AtCg00510 and AtCg00630 and AtCg01060

62. photosystem I, EC 1.97.1.12
   Oxidized ferredoxin + Photon + Reduced plastocyanin + 0.0144818 prot_G00011 + 0.00908125 prot_G00060 + 0.00779213 prot_G00239 + 0.0101866 prot_G00285 + 0.00905254 prot_G00350 + 0.0110078 prot_G00480 + 0.00900086 prot_G00549 + 0.01352 prot_G01022 + 0.0137037 prot_G01206 + 0.0110085 prot_G01556 + 0.0496691 prot_G01612 + 0.0500043 prot_G01649 + 0.00296727 prot_P56768 + 0.00359532 prot_P56769 + 0.00648722 prot_P62090 -> Reduced ferredoxin + Oxidized plastocyanin  (chloroplast)
   Genes: ATKyr_1_CG10320 and ATKyr_1_CG10440 and ATKyr_1_1G17200 and ATKyr_1_1G37080 and ATKyr_1_1G37990 and ATKyr_1_1G47750 and ATKyr_1_1G51000 and ATKyr_1_2G21530 and ATKyr_1_2G47170 and ATKyr_1_4G13240 and ATKyr_1_4G19940 and ATKyr_1_5G62610 and AtCg00510 and AtCg00630 and AtCg01060

63. Mehler reaction, oxygen reduction from PSI, EC 1.97.1.12
   O2, oxygen + Reduced ferredoxin + 0.0144818 prot_G00011 + 0.00908125 prot_G00060 + 0.00779213 prot_G00239 + 0.0101866 prot_G00285 + 0.00905254 prot_G00350 + 0.0110078 prot_G00480 + 0.00900086 prot_G00549 + 0.01352 prot_G01022 + 0.0137037 prot_G01206 + 0.0110085 prot_G01556 + 0.028108 prot_G01610 + 0.0500043 prot_G01652 + 0.00296727 prot_P56768 + 0.00359532 prot_P56769 + 0.00648722 prot_P62090 -> Oxidized ferredoxin + Superoxide  (chloroplast)
   Genes: ATKyr_1_CG10330 and ATKyr_1_CG10420 and ATKyr_1_1G17200 and ATKyr_1_1G37080 and ATKyr_1_1G37990 and ATKyr_1_1G47750 and ATKyr_1_1G51000 and ATKyr_1_2G21530 and ATKyr_1_2G47170 and ATKyr_1_4G13240 and ATKyr_1_4G19940 and ATKyr_1_5G62610 and AtCg00510 and AtCg00630 and AtCg01060

64. photosystem I, EC 1.97.1.12
   Oxidized ferredoxin + Photon + Reduced plastocyanin + 0.0144818 prot_G00011 + 0.00908125 prot_G00060 + 0.00779213 prot_G00239 + 0.0101866 prot_G00285 + 0.00905254 prot_G00350 + 0.0110078 prot_G00480 + 0.00900086 prot_G00549 + 0.01352 prot_G01022 + 0.0137037 prot_G01206 + 0.0110085 prot_G01556 + 0.028108 prot_G01610 + 0.0500043 prot_G01652 + 0.00296727 prot_P56768 + 0.00359532 prot_P56769 + 0.00648722 prot_P62090 -> Reduced ferredoxin + Oxidized plastocyanin  (chloroplast)
   Genes: ATKyr_1_CG10330 and ATKyr_1_CG10420 and ATKyr_1_1G17200 and ATKyr_1_1G37080 and ATKyr_1_1G37990 and ATKyr_1_1G47750 and ATKyr_1_1G51000 and ATKyr_1_2G21530 and ATKyr_1_2G47170 and ATKyr_1_4G13240 and ATKyr_1_4G19940 and ATKyr_1_5G62610 and AtCg00510 and AtCg00630 and AtCg01060

65. Mehler reaction, oxygen reduction from PSI, EC 1.97.1.12
   O2, oxygen + Reduced ferredoxin + 0.0144818 prot_G00011 + 0.00908125 prot_G00060 + 0.00779213 prot_G00239 + 0.0101866 prot_G00285 + 0.00905254 prot_G00350 + 0.0110078 prot_G00480 + 0.00900086 prot_G00549 + 0.01352 prot_G01022 + 0.0137037 prot_G01206 + 0.0110085 prot_G01556 + 0.0496691 prot_G01612 + 0.0500043 prot_G01652 + 0.00296727 prot_P56768 + 0.00359532 prot_P56769 + 0.00648722 prot_P62090 -> Oxidized ferredoxin + Superoxide  (chloroplast)
   Genes: ATKyr_1_CG10320 and ATKyr_1_CG10330 and ATKyr_1_1G17200 and ATKyr_1_1G37080 and ATKyr_1_1G37990 and ATKyr_1_1G47750 and ATKyr_1_1G51000 and ATKyr_1_2G21530 and ATKyr_1_2G47170 and ATKyr_1_4G13240 and ATKyr_1_4G19940 and ATKyr_1_5G62610 and AtCg00510 and AtCg00630 and AtCg01060

66. photosystem I, EC 1.97.1.12
   Oxidized ferredoxin + Photon + Reduced plastocyanin + 0.0144818 prot_G00011 + 0.00908125 prot_G00060 + 0.00779213 prot_G00239 + 0.0101866 prot_G00285 + 0.00905254 prot_G00350 + 0.0110078 prot_G00480 + 0.00900086 prot_G00549 + 0.01352 prot_G01022 + 0.0137037 prot_G01206 + 0.0110085 prot_G01556 + 0.0496691 prot_G01612 + 0.0500043 prot_G01652 + 0.00296727 prot_P56768 + 0.00359532 prot_P56769 + 0.00648722 prot_P62090 -> Reduced ferredoxin + Oxidized plastocyanin  (chloroplast)
   Genes: ATKyr_1_CG10320 and ATKyr_1_CG10330 and ATKyr_1_1G17200 and ATKyr_1_1G37080 and ATKyr_1_1G37990 and ATKyr_1_1G47750 and ATKyr_1_1G51000 and ATKyr_1_2G21530 and ATKyr_1_2G47170 and ATKyr_1_4G13240 and ATKyr_1_4G19940 and ATKyr_1_5G62610 and AtCg00510 and AtCg00630 and AtCg01060

67. Mehler reaction, oxygen reduction from PSI, EC 1.97.1.12
   O2, oxygen + Reduced ferredoxin + 0.0144818 prot_G00011 + 0.00779213 prot_G00239 + 0.0101866 prot_G00285 + 0.00905254 prot_G00350 + 0.0110078 prot_G00480 + 0.00904034 prot_G00951 + 0.01352 prot_G01022 + 0.00888745 prot_G01077 + 0.0137037 prot_G01206 + 0.0110085 prot_G01556 + 0.0461929 prot_G01599 + 0.0500043 prot_G01649 + 0.00296727 prot_P56768 + 0.00359532 prot_P56769 + 0.00648722 prot_P62090 -> Oxidized ferredoxin + Superoxide  (chloroplast)
   Genes: ATKyr_1_CG10210 and ATKyr_1_CG10440 and ATKyr_1_1G17200 and ATKyr_1_1G37080 and ATKyr_1_1G37990 and ATKyr_1_1G51000 and ATKyr_1_2G47170 and ATKyr_1_3G25330 and ATKyr_1_4G13240 and ATKyr_1_4G19940 and ATKyr_1_4G36100 and ATKyr_1_5G62610 and AtCg00510 and AtCg00630 and AtCg01060

68. photosystem I, EC 1.97.1.12
   Oxidized ferredoxin + Photon + Reduced plastocyanin + 0.0144818 prot_G00011 + 0.00779213 prot_G00239 + 0.0101866 prot_G00285 + 0.00905254 prot_G00350 + 0.0110078 prot_G00480 + 0.00904034 prot_G00951 + 0.01352 prot_G01022 + 0.00888745 prot_G01077 + 0.0137037 prot_G01206 + 0.0110085 prot_G01556 + 0.0461929 prot_G01599 + 0.0500043 prot_G01649 + 0.00296727 prot_P56768 + 0.00359532 prot_P56769 + 0.00648722 prot_P62090 -> Reduced ferredoxin + Oxidized plastocyanin  (chloroplast)
   Genes: ATKyr_1_CG10210 and ATKyr_1_CG10440 and ATKyr_1_1G17200 and ATKyr_1_1G37080 and ATKyr_1_1G37990 and ATKyr_1_1G51000 and ATKyr_1_2G47170 and ATKyr_1_3G25330 and ATKyr_1_4G13240 and ATKyr_1_4G19940 and ATKyr_1_4G36100 and ATKyr_1_5G62610 and AtCg00510 and AtCg00630 and AtCg01060

69. Mehler reaction, oxygen reduction from PSI, EC 1.97.1.12
   O2, oxygen + Reduced ferredoxin + 0.0144818 prot_G00011 + 0.00908125 prot_G00060 + 0.00779213 prot_G00239 + 0.0101866 prot_G00285 + 0.00905254 prot_G00350 + 0.0110078 prot_G00480 + 0.00900086 prot_G00549 + 0.01352 prot_G01022 + 0.0137037 prot_G01206 + 0.0110085 prot_G01556 + 0.0461929 prot_G01599 + 0.0500043 prot_G01649 + 0.00296727 prot_P56768 + 0.00359532 prot_P56769 + 0.00648722 prot_P62090 -> Oxidized ferredoxin + Superoxide  (chloroplast)
   Genes: ATKyr_1_CG10210 and ATKyr_1_CG10440 and ATKyr_1_1G17200 and ATKyr_1_1G37080 and ATKyr_1_1G37990 and ATKyr_1_1G47750 and ATKyr_1_1G51000 and ATKyr_1_2G21530 and ATKyr_1_2G47170 and ATKyr_1_4G13240 and ATKyr_1_4G19940 and ATKyr_1_5G62610 and AtCg00510 and AtCg00630 and AtCg01060

70. photosystem I, EC 1.97.1.12
   Oxidized ferredoxin + Photon + Reduced plastocyanin + 0.0144818 prot_G00011 + 0.00908125 prot_G00060 + 0.00779213 prot_G00239 + 0.0101866 prot_G00285 + 0.00905254 prot_G00350 + 0.0110078 prot_G00480 + 0.00900086 prot_G00549 + 0.01352 prot_G01022 + 0.0137037 prot_G01206 + 0.0110085 prot_G01556 + 0.0461929 prot_G01599 + 0.0500043 prot_G01649 + 0.00296727 prot_P56768 + 0.00359532 prot_P56769 + 0.00648722 prot_P62090 -> Reduced ferredoxin + Oxidized plastocyanin  (chloroplast)
   Genes: ATKyr_1_CG10210 and ATKyr_1_CG10440 and ATKyr_1_1G17200 and ATKyr_1_1G37080 and ATKyr_1_1G37990 and ATKyr_1_1G47750 and ATKyr_1_1G51000 and ATKyr_1_2G21530 and ATKyr_1_2G47170 and ATKyr_1_4G13240 and ATKyr_1_4G19940 and ATKyr_1_5G62610 and AtCg00510 and AtCg00630 and AtCg01060

71. Mehler reaction, oxygen reduction from PSI, EC 1.97.1.12
   O2, oxygen + Reduced ferredoxin + 0.0144818 prot_G00011 + 0.00908125 prot_G00060 + 0.00779213 prot_G00239 + 0.0101866 prot_G00285 + 0.00905254 prot_G00350 + 0.0110078 prot_G00480 + 0.00900086 prot_G00549 + 0.01352 prot_G01022 + 0.0137037 prot_G01206 + 0.0110085 prot_G01556 + 0.028108 prot_G01610 + 0.0293856 prot_G01650 + 0.00296727 prot_P56768 + 0.00359532 prot_P56769 + 0.00648722 prot_P62090 -> Oxidized ferredoxin + Superoxide  (chloroplast)
   Genes: ATKyr_1_CG10220 and ATKyr_1_CG10420 and ATKyr_1_1G17200 and ATKyr_1_1G37080 and ATKyr_1_1G37990 and ATKyr_1_1G47750 and ATKyr_1_1G51000 and ATKyr_1_2G21530 and ATKyr_1_2G47170 and ATKyr_1_4G13240 and ATKyr_1_4G19940 and ATKyr_1_5G62610 and AtCg00510 and AtCg00630 and AtCg01060

72. photosystem I, EC 1.97.1.12
   Oxidized ferredoxin + Photon + Reduced plastocyanin + 0.0144818 prot_G00011 + 0.00908125 prot_G00060 + 0.00779213 prot_G00239 + 0.0101866 prot_G00285 + 0.00905254 prot_G00350 + 0.0110078 prot_G00480 + 0.00900086 prot_G00549 + 0.01352 prot_G01022 + 0.0137037 prot_G01206 + 0.0110085 prot_G01556 + 0.028108 prot_G01610 + 0.0293856 prot_G01650 + 0.00296727 prot_P56768 + 0.00359532 prot_P56769 + 0.00648722 prot_P62090 -> Reduced ferredoxin + Oxidized plastocyanin  (chloroplast)
   Genes: ATKyr_1_CG10220 and ATKyr_1_CG10420 and ATKyr_1_1G17200 and ATKyr_1_1G37080 and ATKyr_1_1G37990 and ATKyr_1_1G47750 and ATKyr_1_1G51000 and ATKyr_1_2G21530 and ATKyr_1_2G47170 and ATKyr_1_4G13240 and ATKyr_1_4G19940 and ATKyr_1_5G62610 and AtCg00510 and AtCg00630 and AtCg01060

73. Mehler reaction, oxygen reduction from PSI, EC 1.97.1.12
   O2, oxygen + Reduced ferredoxin + 0.0144818 prot_G00011 + 0.00908125 prot_G00060 + 0.00779213 prot_G00239 + 0.0101866 prot_G00285 + 0.00905254 prot_G00350 + 0.0110078 prot_G00480 + 0.00900086 prot_G00549 + 0.01352 prot_G01022 + 0.0137037 prot_G01206 + 0.0110085 prot_G01556 + 0.0496691 prot_G01612 + 0.0293856 prot_G01650 + 0.00296727 prot_P56768 + 0.00359532 prot_P56769 + 0.00648722 prot_P62090 -> Oxidized ferredoxin + Superoxide  (chloroplast)
   Genes: ATKyr_1_CG10220 and ATKyr_1_CG10320 and ATKyr_1_1G17200 and ATKyr_1_1G37080 and ATKyr_1_1G37990 and ATKyr_1_1G47750 and ATKyr_1_1G51000 and ATKyr_1_2G21530 and ATKyr_1_2G47170 and ATKyr_1_4G13240 and ATKyr_1_4G19940 and ATKyr_1_5G62610 and AtCg00510 and AtCg00630 and AtCg01060

74. photosystem I, EC 1.97.1.12
   Oxidized ferredoxin + Photon + Reduced plastocyanin + 0.0144818 prot_G00011 + 0.00908125 prot_G00060 + 0.00779213 prot_G00239 + 0.0101866 prot_G00285 + 0.00905254 prot_G00350 + 0.0110078 prot_G00480 + 0.00900086 prot_G00549 + 0.01352 prot_G01022 + 0.0137037 prot_G01206 + 0.0110085 prot_G01556 + 0.0496691 prot_G01612 + 0.0293856 prot_G01650 + 0.00296727 prot_P56768 + 0.00359532 prot_P56769 + 0.00648722 prot_P62090 -> Reduced ferredoxin + Oxidized plastocyanin  (chloroplast)
   Genes: ATKyr_1_CG10220 and ATKyr_1_CG10320 and ATKyr_1_1G17200 and ATKyr_1_1G37080 and ATKyr_1_1G37990 and ATKyr_1_1G47750 and ATKyr_1_1G51000 and ATKyr_1_2G21530 and ATKyr_1_2G47170 and ATKyr_1_4G13240 and ATKyr_1_4G19940 and ATKyr_1_5G62610 and AtCg00510 and AtCg00630 and AtCg01060

75. Mehler reaction, oxygen reduction from PSI, EC 1.97.1.12
   O2, oxygen + Reduced ferredoxin + 0.0144818 prot_G00011 + 0.00908125 prot_G00060 + 0.00779213 prot_G00239 + 0.0101866 prot_G00285 + 0.00905254 prot_G00350 + 0.0110078 prot_G00480 + 0.00900086 prot_G00549 + 0.01352 prot_G01022 + 0.0137037 prot_G01206 + 0.0110085 prot_G01556 + 0.0461929 prot_G01599 + 0.0500043 prot_G01652 + 0.00296727 prot_P56768 + 0.00359532 prot_P56769 + 0.00648722 prot_P62090 -> Oxidized ferredoxin + Superoxide  (chloroplast)
   Genes: ATKyr_1_CG10210 and ATKyr_1_CG10330 and ATKyr_1_1G17200 and ATKyr_1_1G37080 and ATKyr_1_1G37990 and ATKyr_1_1G47750 and ATKyr_1_1G51000 and ATKyr_1_2G21530 and ATKyr_1_2G47170 and ATKyr_1_4G13240 and ATKyr_1_4G19940 and ATKyr_1_5G62610 and AtCg00510 and AtCg00630 and AtCg01060

76. photosystem I, EC 1.97.1.12
   Oxidized ferredoxin + Photon + Reduced plastocyanin + 0.0144818 prot_G00011 + 0.00908125 prot_G00060 + 0.00779213 prot_G00239 + 0.0101866 prot_G00285 + 0.00905254 prot_G00350 + 0.0110078 prot_G00480 + 0.00900086 prot_G00549 + 0.01352 prot_G01022 + 0.0137037 prot_G01206 + 0.0110085 prot_G01556 + 0.0461929 prot_G01599 + 0.0500043 prot_G01652 + 0.00296727 prot_P56768 + 0.00359532 prot_P56769 + 0.00648722 prot_P62090 -> Reduced ferredoxin + Oxidized plastocyanin  (chloroplast)
   Genes: ATKyr_1_CG10210 and ATKyr_1_CG10330 and ATKyr_1_1G17200 and ATKyr_1_1G37080 and ATKyr_1_1G37990 and ATKyr_1_1G47750 and ATKyr_1_1G51000 and ATKyr_1_2G21530 and ATKyr_1_2G47170 and ATKyr_1_4G13240 and ATKyr_1_4G19940 and ATKyr_1_5G62610 and AtCg00510 and AtCg00630 and AtCg01060

77. Mehler reaction, oxygen reduction from PSI, EC 1.97.1.12
   O2, oxygen + Reduced ferredoxin + 0.0144818 prot_G00011 + 0.00908125 prot_G00060 + 0.00779213 prot_G00239 + 0.0101866 prot_G00285 + 0.00905254 prot_G00350 + 0.0110078 prot_G00480 + 0.00900086 prot_G00549 + 0.01352 prot_G01022 + 0.0137037 prot_G01206 + 0.0110085 prot_G01556 + 0.0461929 prot_G01599 + 0.0293856 prot_G01650 + 0.00296727 prot_P56768 + 0.00359532 prot_P56769 + 0.00648722 prot_P62090 -> Oxidized ferredoxin + Superoxide  (chloroplast)
   Genes: ATKyr_1_CG10210 and ATKyr_1_CG10220 and ATKyr_1_1G17200 and ATKyr_1_1G37080 and ATKyr_1_1G37990 and ATKyr_1_1G47750 and ATKyr_1_1G51000 and ATKyr_1_2G21530 and ATKyr_1_2G47170 and ATKyr_1_4G13240 and ATKyr_1_4G19940 and ATKyr_1_5G62610 and AtCg00510 and AtCg00630 and AtCg01060

78. photosystem I, EC 1.97.1.12
   Oxidized ferredoxin + Photon + Reduced plastocyanin + 0.0144818 prot_G00011 + 0.00908125 prot_G00060 + 0.00779213 prot_G00239 + 0.0101866 prot_G00285 + 0.00905254 prot_G00350 + 0.0110078 prot_G00480 + 0.00900086 prot_G00549 + 0.01352 prot_G01022 + 0.0137037 prot_G01206 + 0.0110085 prot_G01556 + 0.0461929 prot_G01599 + 0.0293856 prot_G01650 + 0.00296727 prot_P56768 + 0.00359532 prot_P56769 + 0.00648722 prot_P62090 -> Reduced ferredoxin + Oxidized plastocyanin  (chloroplast)
   Genes: ATKyr_1_CG10210 and ATKyr_1_CG10220 and ATKyr_1_1G17200 and ATKyr_1_1G37080 and ATKyr_1_1G37990 and ATKyr_1_1G47750 and ATKyr_1_1G51000 and ATKyr_1_2G21530 and ATKyr_1_2G47170 and ATKyr_1_4G13240 and ATKyr_1_4G19940 and ATKyr_1_5G62610 and AtCg00510 and AtCg00630 and AtCg01060